A KEGG organism pathway
Organism: Bacillus atrophaeus (Prokaryotes > Bacteria > Bacilli > Bacillus) (part 3 of 3)
Derived from the reference map by orthology, which does not show that the pathway is active here.

Further reactions
- N-Acetyl-L-glutamate 5-semialdehyde <=> N-Acetyl-L-glutamate 5-phosphate. N-Acetyl-L-glutamate 5-semialdehyde + Orthophosphate + NADP+ <=> N-Acetyl-L-glutamate 5-phosphate + NADPH + H+ (R03443, EC 1.2.1.38). Catalysed by N-acetyl-gamma-glutamyl-phosphate reductase: argC (BATR1942_03225).
- S-Adenosylmethioninamine + Putrescine <=> Spermidine. S-Adenosylmethioninamine + Putrescine <=> 5'-Methylthioadenosine + Spermidine (R01920, EC 2.5.1.16). Catalysed by spermidine synthase: BATR1942_16710.
- sn-Glycerol 3-phosphate <=> Glycerone phosphate. sn-Glycerol 3-phosphate + NAD+ <=> Glycerone phosphate + NADH + H+ (R00842, EC 1.1.1.94). Catalysed by glycerol-3-phosphate dehydrogenase (NAD(P)+): gpsA (BATR1942_09285).
- sn-Glycerol 3-phosphate <=> Glycerone phosphate. sn-Glycerol 3-phosphate + NADP+ <=> Glycerone phosphate + NADPH + H+ (R00844, EC 1.1.1.94). Catalysed by glycerol-3-phosphate dehydrogenase (NAD(P)+): gpsA.
- sn-Glycerol 3-phosphate <=> Glycerone phosphate. sn-Glycerol 3-phosphate + FAD <=> Glycerone phosphate + FADH2 (R00848, EC 1.1.5.3). Catalysed by glycerol-3-phosphate dehydrogenase: BATR1942_02250.
- sn-Glycerol 3-phosphate <=> 1-Acyl-sn-glycerol 3-phosphate. Acyl phosphate + sn-Glycerol 3-phosphate <=> 1-Acyl-sn-glycerol 3-phosphate + Orthophosphate (R12241, EC 2.3.1.275). Catalysed by acyl phosphate:glycerol-3-phosphate acyltransferase: BATR1942_07070.
- D-Ribulose 5-phosphate <=> D-Xylulose 5-phosphate (R01529, EC 5.1.3.1). Catalysed by ribulose-phosphate 3-epimerase: BATR1942_05690.
- 2-Polyprenyl-6-methoxy-1,4-benzoquinone <=> 2-Polyprenyl-3-methyl-6-methoxy-1,4-benzoquinone. 2-Polyprenyl-6-methoxy-1,4-benzoquinone + S-Adenosyl-L-methionine <=> 2-Polyprenyl-3-methyl-6-methoxy-1,4-benzoquinone + S-Adenosyl-L-homocysteine (R08774). Catalysed by demethylmenaquinone methyltransferase / 2-methoxy-6-polyprenyl-1,4-benzoquinol methylase: ubiE.
- D-Fructose 6-phosphate <=> D-Fructose 1,6-bisphosphate. ATP + D-Fructose 6-phosphate <=> ADP + D-Fructose 1,6-bisphosphate (R00756, EC 2.7.1.11). Catalysed by 6-phosphofructokinase 1: BATR1942_12380.
- D-Fructose 1,6-bisphosphate <=> Glycerone phosphate + D-Glyceraldehyde 3-phosphate (R01068, EC 4.1.2.13). Catalysed by fructose-bisphosphate aldolase, class II: BATR1942_16520.
- D-Glyceraldehyde 3-phosphate <=> Glycerone phosphate (R01015, EC 5.3.1.1). Catalysed by triosephosphate isomerase (TIM): tpiA (BATR1942_14940).
- D-Glyceraldehyde 3-phosphate <=> 3-Phospho-D-glyceroyl phosphate. D-Glyceraldehyde 3-phosphate + Orthophosphate + NAD+ <=> 3-Phospho-D-glyceroyl phosphate + NADH + H+ (R01061, EC 1.2.1.12, 1.2.1.59). Catalysed by glyceraldehyde 3-phosphate dehydrogenase (phosphorylating): BATR1942_14955; glyceraldehyde-3-phosphate dehydrogenase (NAD(P)+) (phosphorylating): BATR1942_12295.
- D-Glyceraldehyde 3-phosphate <=> 3-Phospho-D-glyceroyl phosphate. D-Glyceraldehyde 3-phosphate + Orthophosphate + NADP+ <=> 3-Phospho-D-glyceroyl phosphate + NADPH + H+ (R01063, EC 1.2.1.59). Catalysed by glyceraldehyde-3-phosphate dehydrogenase (NAD(P)+) (phosphorylating): BATR1942_12295.
- D-Glyceraldehyde 3-phosphate + D-Fructose 6-phosphate <=> D-Erythrose 4-phosphate + D-Xylulose 5-phosphate. D-Fructose 6-phosphate + D-Glyceraldehyde 3-phosphate <=> D-Erythrose 4-phosphate + D-Xylulose 5-phosphate (R01067, EC 2.2.1.1). Catalysed by transketolase: BATR1942_06975.
- D-Glyceraldehyde 3-phosphate + Sedoheptulose 7-phosphate <=> D-Xylulose 5-phosphate + D-Ribose 5-phosphate. Sedoheptulose 7-phosphate + D-Glyceraldehyde 3-phosphate <=> D-Ribose 5-phosphate + D-Xylulose 5-phosphate (R01641, EC 2.2.1.1). Catalysed by transketolase: BATR1942_06975.
- D-Ribose 5-phosphate <=> 5-Phospho-alpha-D-ribose 1-diphosphate. ATP + D-Ribose 5-phosphate <=> AMP + 5-Phospho-alpha-D-ribose 1-diphosphate (R01049, EC 2.7.6.1). Catalysed by ribose-phosphate pyrophosphokinase: BATR1942_18865.
- D-Ribose 5-phosphate <=> D-Ribulose 5-phosphate (R01056, EC 5.3.1.6). Catalysed by ribose 5-phosphate isomerase B: BATR1942_16420.
- D-Glyceraldehyde 3-phosphate + Sedoheptulose 7-phosphate <=> D-Erythrose 4-phosphate + D-Fructose 6-phosphate. Sedoheptulose 7-phosphate + D-Glyceraldehyde 3-phosphate <=> D-Erythrose 4-phosphate + D-Fructose 6-phosphate (R08575, EC 2.2.1.2). Catalysed by transaldolase: BATR1942_16515.
- D-Fructose 6-phosphate <=> D-Fructose 1,6-bisphosphate. D-Fructose 1,6-bisphosphate + H2O <=> D-Fructose 6-phosphate + Orthophosphate (R00762, EC 3.1.3.11). Catalysed by fructose-1,6-bisphosphatase II: glpX (BATR1942_16505); fructose-1,6-bisphosphatase III: BATR1942_18065.
- 2-Oxoadipate <=> Glutaryl-CoA. 2-Oxoadipate + CoA + NAD+ <=> Glutaryl-CoA + CO2 + NADH + H+ (R01933, EC 1.2.1.-). Catalysed by dihydrolipoyl dehydrogenase: acoL, BATR1942_05075, BATR1942_10335; 2-oxoglutarate dehydrogenase E2 component (dihydrolipoamide succinyltransferase): BATR1942_08350.
- Deacetylcephalosporin C <=> Cephalosporin C. Cephalosporin C + H2O <=> Deacetylcephalosporin C + Acetate (R03062, EC 3.1.1.41). Catalysed by cephalosporin-C deacetylase: BATR1942_20230.
- Indole <=> L-Tryptophan. L-Serine + Indole <=> L-Tryptophan + H2O (R00674, EC 4.2.1.20). Catalysed by tryptophan synthase alpha chain: trpA; tryptophan synthase beta chain: BATR1942_09190.
- S-Adenosyl-L-methionine <=> S-Adenosylmethioninamine. S-Adenosyl-L-methionine + H+ <=> S-Adenosylmethioninamine + CO2 (R00178, EC 4.1.1.50). Catalysed by S-adenosylmethionine decarboxylase: BATR1942_12290.
- 2,3,4,5-Tetrahydrodipicolinate <=> N-Acetyl-L-2-amino-6-oxopimelate. 2,3,4,5-Tetrahydrodipicolinate + Acetyl-CoA + H2O <=> N-Acetyl-L-2-amino-6-oxopimelate + CoA (R04364, EC 2.3.1.89). Catalysed by tetrahydrodipicolinate N-acetyltransferase: BATR1942_04855.
- L-Arginine <=> Urea + L-Ornithine. L-Arginine + H2O <=> L-Ornithine + Urea (R00551, EC 3.5.3.1). Catalysed by arginase: BATR1942_18215.
- L-Arginine <=> Agmatine. L-Arginine <=> Agmatine + CO2 (R00566, EC 4.1.1.19). Catalysed by arginine decarboxylase: BATR1942_05090.
- Agmatine <=> Putrescine. Agmatine + H2O <=> Putrescine + Urea (R01157, EC 3.5.3.11). Catalysed by agmatinase: BATR1942_16705.
- Propanoyl-CoA <=> (S)-Methylmalonyl-CoA. ATP + Propanoyl-CoA + HCO3- <=> ADP + Orthophosphate + (S)-Methylmalonyl-CoA (R01859, EC 6.4.1.3). Catalysed by propionyl-CoA carboxylase beta subunit: BATR1942_10270.
- Prephenate <=> 3-(4-Hydroxyphenyl)pyruvate. Prephenate + NAD+ <=> 3-(4-Hydroxyphenyl)pyruvate + CO2 + NADH + H+ (R01728, EC 1.3.1.12). Catalysed by prephenate dehydrogenase: BATR1942_09175.
- Isocitrate <=> Oxalosuccinate. Isocitrate + NADP+ <=> Oxalosuccinate + NADPH + H+ (R01899, EC 1.1.1.42). Catalysed by isocitrate dehydrogenase: BATR1942_12350.
- Oxalosuccinate <=> 2-Oxoglutarate. Oxalosuccinate <=> 2-Oxoglutarate + CO2 (R00268, EC 1.1.1.42). Catalysed by isocitrate dehydrogenase: BATR1942_12350.
- (S)-Malate <=> Fumarate. (S)-Malate <=> Fumarate + H2O (R01082, EC 4.2.1.2). Catalysed by fumarate hydratase, class II: fumC (BATR1942_14435).
- D-Glucose 1-phosphate <=> alpha-D-Glucose 6-phosphate (R00959, EC 5.4.2.2). Catalysed by phosphoglucomutase: BATR1942_02255.
- alpha-D-Glucose 6-phosphate <=> beta-D-Glucose 6-phosphate (R02739, EC 5.3.1.9). Catalysed by glucose-6-phosphate isomerase: pgi (BATR1942_13520).
- beta-D-Glucose 6-phosphate <=> D-Glucono-1,5-lactone 6-phosphate. beta-D-Glucose 6-phosphate + NADP+ <=> D-Glucono-1,5-lactone 6-phosphate + NADPH + H+ (R02736, EC 1.1.1.363, 1.1.1.49). Catalysed by glucose-6-phosphate 1-dehydrogenase: BATR1942_10235.
- D-Glucono-1,5-lactone 6-phosphate <=> 6-Phospho-D-gluconate. D-Glucono-1,5-lactone 6-phosphate + H2O <=> 6-Phospho-D-gluconate (R02035, EC 3.1.1.31). Catalysed by 6-phosphogluconolactonase: BATR1942_04190.
- 6-Phospho-D-gluconate <=> D-Ribulose 5-phosphate. 6-Phospho-D-gluconate + NADP+ <=> D-Ribulose 5-phosphate + CO2 + NADPH + H+ (R01528, EC 1.1.1.44). Catalysed by 6-phosphogluconate dehydrogenase: BATR1942_10240, BATR1942_18025.
- 6-Phospho-D-gluconate <=> D-Ribulose 5-phosphate. 6-Phospho-D-gluconate + NAD+ <=> D-Ribulose 5-phosphate + CO2 + NADH + H+ (R10221, EC 1.1.1.343). Catalysed by 6-phosphogluconate dehydrogenase: BATR1942_10240, BATR1942_18025.
- beta-D-Glucose 6-phosphate <=> D-Glucono-1,5-lactone 6-phosphate. beta-D-Glucose 6-phosphate + NAD+ <=> D-Glucono-1,5-lactone 6-phosphate + NADH + H+ (R10907, EC 1.1.1.363). Catalysed by glucose-6-phosphate 1-dehydrogenase: BATR1942_10235.
- alpha-D-Glucose 6-phosphate <=> beta-D-Fructose 6-phosphate (R02740, EC 5.3.1.9). Catalysed by glucose-6-phosphate isomerase: pgi.
- alpha-D-Glucose 6-phosphate <=> D-Fructose 6-phosphate (R13199, EC 5.3.1.9). Catalysed by glucose-6-phosphate isomerase: pgi.
- D-Glucose 1-phosphate <=> D-Glucose 6-phosphate (R08639, EC 5.4.2.2). Catalysed by phosphoglucomutase: BATR1942_02255.
- D-Glucose 6-phosphate <=> D-Glucose. ATP + D-Glucose <=> ADP + D-Glucose 6-phosphate (R00299, EC 2.7.1.2). Catalysed by glucokinase: BATR1942_10740.
- D-Gluconic acid <=> 6-Phospho-D-gluconate. ATP + D-Gluconic acid <=> ADP + 6-Phospho-D-gluconate (R01737, EC 2.7.1.12). Catalysed by gluconokinase: BATR1942_18015.
- D-Glucose 6-phosphate <=> D-Fructose 6-phosphate (R00771, EC 5.3.1.9). Catalysed by glucose-6-phosphate isomerase: pgi.
- 1D-myo-Inositol 3-phosphate <=> myo-Inositol. 1D-myo-Inositol 3-phosphate + H2O <=> myo-Inositol + Orthophosphate (R01187, EC 3.1.3.25). Catalysed by myo-inositol-1(or 4)-monophosphatase: BATR1942_05110, BATR1942_19420.
- myo-Inositol <=> 2,4,6/3,5-Pentahydroxycyclohexanone. myo-Inositol + NAD+ <=> 2,4,6/3,5-Pentahydroxycyclohexanone + NADH + H+ (R01183, EC 1.1.1.18). Catalysed by myo-inositol 2-dehydrogenase / D-chiro-inositol 1-dehydrogenase: BATR1942_17860.
- Starch <=> D-Glucose 1-phosphate. Starch + Orthophosphate <=> Amylose + D-Glucose 1-phosphate (R02111, EC 2.4.1.1). Catalysed by glycogen phosphorylase: BATR1942_13275; pullulanase: BATR1942_12770.
- Starch <=> Maltose + Dextrin. Starch <=> Dextrin + Maltose (R02112, EC 3.2.1.1). Catalysed by alpha-amylase: BATR1942_08645.
- Maltodextrin <=> Maltose. Maltodextrin + H2O <=> Maltose (R11262, EC 3.2.1.1). Catalysed by alpha-amylase: BATR1942_08645.
- L-Homoserine <=> O-Succinyl-L-homoserine. Succinyl-CoA + L-Homoserine <=> CoA + O-Succinyl-L-homoserine (R01777, EC 2.3.1.46). Catalysed by homoserine O-acetyltransferase/O-succinyltransferase: BATR1942_15160; homoserine O-succinyltransferase/O-acetyltransferase: BATR1942_08805.
- O-Succinyl-L-homoserine <=> Succinate + L-Cystathionine. O-Succinyl-L-homoserine + L-Cysteine <=> L-Cystathionine + Succinate (R03260, EC 2.5.1.48). Catalysed by cystathionine gamma-synthase: BATR1942_03605.
- Succinate <=> Succinyl-CoA. ATP + Succinate + CoA <=> ADP + Orthophosphate + Succinyl-CoA (R00405, EC 6.2.1.5). Catalysed by succinyl-CoA synthetase alpha subunit: BATR1942_05845; succinyl-CoA synthetase beta subunit: sucC (BATR1942_05840).
- Succinate <=> Fumarate. Quinone + Succinate <=> Hydroquinone + Fumarate (R02164, EC 1.3.5.1). Catalysed by succinate dehydrogenase flavoprotein subunit: sdhA (BATR1942_11985); succinate dehydrogenase iron-sulfur subunit: sdhB (BATR1942_11980); succinate dehydrogenase cytochrome b subunit: BATR1942_11990.
- L-Threonine <=> 2-Oxobutanoate. L-Threonine <=> 2-Oxobutanoate + Ammonia (R00996, EC 4.3.1.19). Catalysed by threonine dehydratase: BATR1942_08735.
- Penicillin <=> 6-Aminopenicillanate. Penicillin + H2O <=> Carboxylate + 6-Aminopenicillanate (R02170, EC 3.5.1.11). Catalysed by penicillin V amidase: BATR1942_17775.
- Penicillin <=> Penicilloic acid. Penicillin + H2O <=> Penicilloic acid (R06363, EC 3.5.2.6). Catalysed by beta-lactamase class A: BATR1942_06710.
- Fe-coproporphyrin III <=> Coproporphyrin III. Fe-coproporphyrin III + 2 H+ <=> Coproporphyrin III + Fe2+ (R11329, EC 4.99.1.9). Catalysed by protoporphyrin/coproporphyrin ferrochelatase: BATR1942_02690.
- Aminofructose 6-phosphate <=> Iminoerythrose 4-phosphate. Aminofructose 6-phosphate + D-Ribose 5-phosphate <=> Iminoerythrose 4-phosphate + Sedoheptulose 7-phosphate (R06590, EC 2.2.1.1). Catalysed by transketolase: BATR1942_06975.
- AMP <=> ADP. ATP + AMP <=> 2 ADP (R00127, EC 2.7.4.3). Catalysed by adenylate kinase: adk (BATR1942_19295).
- IMP <=> 1-(5'-Phosphoribosyl)-5-formamido-4-imidazolecarboxamide. IMP + H2O <=> 1-(5'-Phosphoribosyl)-5-formamido-4-imidazolecarboxamide (R01127, EC 3.5.4.10). Catalysed by phosphoribosylaminoimidazolecarboxamide formyltransferase / IMP cyclohydrolase: purH (BATR1942_00785).
- IMP <=> Xanthosine 5'-phosphate. IMP + NAD+ + H2O <=> Xanthosine 5'-phosphate + NADH + H+ (R01130, EC 1.1.1.205). Catalysed by IMP dehydrogenase: BATR1942_18655.
- Xanthosine 5'-phosphate <=> Xanthine. Xanthosine 5'-phosphate + Diphosphate <=> Xanthine + 5-Phospho-alpha-D-ribose 1-diphosphate (R02142, EC 2.4.2.22, 2.4.2.8). Catalysed by hypoxanthine phosphoribosyltransferase: BATR1942_18950; xanthine phosphoribosyltransferase: BATR1942_08890.
- Xanthosine 5'-phosphate <=> Xanthosine. Xanthosine 5'-phosphate + H2O <=> Xanthosine + Orthophosphate (R02719, EC 3.1.3.5). Catalysed by 5'-nucleotidase: BATR1942_14010; 2',3'-cyclic-nucleotide 2'-phosphodiesterase / 3'-nucleotidase / 5'-nucleotidase: BATR1942_01495.
- Xanthosine <=> Xanthine. Xanthosine + Orthophosphate <=> Xanthine + alpha-D-Ribose 1-phosphate (R02297, EC 2.4.2.1). Catalysed by purine-nucleoside phosphorylase: BATR1942_10025; purine-nucleoside phosphorylase: deoD (BATR1942_08510).
- L-Asparagine <=> L-Aspartate. L-Asparagine + H2O <=> L-Aspartate + Ammonia (R00485, EC 3.5.1.1). Catalysed by L-asparaginase: BATR1942_10075.
- Sulfate <=> Adenylyl sulfate. ATP + Sulfate <=> Diphosphate + Adenylyl sulfate (R00529, EC 2.7.7.4). Catalysed by sulfate adenylyltransferase: sat (BATR1942_03095), sat (BATR1942_05590).
- L-Asparagine <=> L-Aspartate. ATP + L-Aspartate + L-Glutamine + H2O <=> AMP + Diphosphate + L-Asparagine + L-Glutamate (R00578, EC 6.3.5.4). Catalysed by asparagine synthase (glutamine-hydrolysing): BATR1942_03010, BATR1942_13055.
- N-Acetylornithine <=> L-Ornithine. N-Acetylornithine + H2O <=> Acetate + L-Ornithine (R00669, EC 3.5.1.16). Catalysed by acetylornithine deacetylase: BATR1942_08575.
- (S)-Lactate <=> Pyruvate. (S)-Lactate + NAD+ <=> Pyruvate + NADH + H+ (R00703, EC 1.1.1.27). Catalysed by L-lactate dehydrogenase: ldh (BATR1942_20165).
- Ethanol <=> Acetaldehyde. Ethanol + NAD+ <=> Acetaldehyde + NADH + H+ (R00754, EC 1.1.1.1). Catalysed by S-(hydroxymethyl)glutathione dehydrogenase / alcohol dehydrogenase: BATR1942_01965, BATR1942_20355.
- 5-Phosphoribosylamine <=> 5-Phospho-alpha-D-ribose 1-diphosphate. 5-Phosphoribosylamine + Diphosphate + L-Glutamate <=> L-Glutamine + 5-Phospho-alpha-D-ribose 1-diphosphate + H2O (R01072, EC 2.4.2.14). Catalysed by amidophosphoribosyltransferase: BATR1942_00770.
- L-Leucine <=> 4-Methyl-2-oxopentanoate. L-Leucine + H2O + NAD+ <=> 4-Methyl-2-oxopentanoate + Ammonia + NADH + H+ (R01088, EC 1.4.1.9). Catalysed by leucine dehydrogenase: BATR1942_10345.
- L-Leucine <=> 4-Methyl-2-oxopentanoate. L-Leucine + 2-Oxoglutarate <=> 4-Methyl-2-oxopentanoate + L-Glutamate (R01090, EC 2.6.1.42). Catalysed by branched-chain amino acid aminotransferase: BATR1942_17230, BATR1942_19840.
- Butanoyl-CoA <=> Crotonoyl-CoA. Butanoyl-CoA + FAD <=> FADH2 + Crotonoyl-CoA (R01175, EC 1.3.8.1). Catalysed by butyryl-CoA dehydrogenase: BATR1942_16545.
- alpha-D-Glucose <=> beta-D-Glucose (R01602, EC 5.1.3.3). Catalysed by aldose 1-epimerase: BATR1942_07235.
- beta-D-Glucose <=> beta-D-Glucose 6-phosphate. ATP + beta-D-Glucose <=> ADP + beta-D-Glucose 6-phosphate (R01600, EC 2.7.1.2). Catalysed by glucokinase: BATR1942_10740.
- Apo-[acyl-carrier protein] <=> Acyl-carrier protein. CoA + Apo-[acyl-carrier protein] <=> Adenosine 3',5'-bisphosphate + Acyl-carrier protein (R01625, EC 2.7.8.7). Catalysed by holo-[acyl-carrier protein] synthase: acpS (BATR1942_21050).
- alpha-D-Glucose <=> alpha-D-Glucose 6-phosphate. ATP + alpha-D-Glucose <=> ADP + alpha-D-Glucose 6-phosphate (R01786, EC 2.7.1.2). Catalysed by glucokinase: BATR1942_10740.
- N-Acetylornithine <=> N-Acetyl-L-glutamate 5-semialdehyde. N-Acetylornithine + 2-Oxoglutarate <=> N-Acetyl-L-glutamate 5-semialdehyde + L-Glutamate (R02283, EC 2.6.1.11). Catalysed by acetylornithine/N-succinyldiaminopimelate aminotransferase: argD (BATR1942_03240).
- N6-Acetyl-LL-2,6-diaminoheptanedioate <=> LL-2,6-Diaminoheptanedioate. N6-Acetyl-LL-2,6-diaminoheptanedioate + H2O <=> Acetate + LL-2,6-Diaminoheptanedioate (R02733, EC 3.5.1.47). Catalysed by N-acetyldiaminopimelate deacetylase: BATR1942_04860.
- (R,R)-Butane-2,3-diol <=> (R)-Acetoin. (R,R)-Butane-2,3-diol + NAD+ <=> (R)-Acetoin + NADH + H+ (R02946, EC 1.1.1.4). Catalysed by (R,R)-butanediol dehydrogenase / meso-butanediol dehydrogenase / diacetyl reductase: BATR1942_00630, BATR1942_19425.
- (S)-3-Hydroxybutanoyl-CoA <=> Crotonoyl-CoA. (S)-3-Hydroxybutanoyl-CoA <=> Crotonoyl-CoA + H2O (R03026, EC 4.2.1.150). Catalysed by short-chain-enoyl-CoA hydratase: BATR1942_07160.
- (S)-2-Methylbutanoyl-CoA <=> 2-Methylbut-2-enoyl-CoA. (S)-2-Methylbutanoyl-CoA + Acceptor <=> 2-Methylbut-2-enoyl-CoA + Reduced acceptor (R03172, EC 1.3.8.1). Catalysed by butyryl-CoA dehydrogenase: BATR1942_16545.
- Links (S)-2-Methylbutanoyl-CoA and CoA. (S)-2-Methylbutanoyl-CoA + Enzyme N6-(dihydrolipoyl)lysine <=> CoA + [Dihydrolipoyllysine-residue (2-methylpropanoyl)transferase] S-(2-methylbutanoyl)dihydrolipoyllysine (R03174, EC 2.3.1.168). Catalysed by 2-oxoisovalerate dehydrogenase E2 component (dihydrolipoyl transacylase): BATR1942_10320.
- (S,S)-Butane-2,3-diol <=> (S)-Acetoin. (S,S)-Butane-2,3-diol + NAD+ <=> (S)-Acetoin + NADH + H+ (R03707, EC 1.1.1.76). Catalysed by meso-butanediol dehydrogenase / (S,S)-butanediol dehydrogenase / diacetyl reductase: BATR1942_17935.
- 5-Phosphoribosylamine <=> 5'-Phosphoribosylglycinamide. ATP + 5-Phosphoribosylamine + Glycine <=> ADP + Orthophosphate + 5'-Phosphoribosylglycinamide (R04144, EC 6.3.4.13). Catalysed by phosphoribosylamine---glycine ligase: BATR1942_00790.
- 5'-Phosphoribosylglycinamide <=> 5'-Phosphoribosyl-N-formylglycinamide. 10-Formyltetrahydrofolate + 5'-Phosphoribosylglycinamide <=> Tetrahydrofolate + 5'-Phosphoribosyl-N-formylglycinamide (R04325, EC 2.1.2.2). Catalysed by phosphoribosylglycinamide formyltransferase 1: purN (BATR1942_00780).
- 5'-Phosphoribosyl-N-formylglycinamide <=> 2-(Formamido)-N1-(5'-phosphoribosyl)acetamidine. ATP + 5'-Phosphoribosyl-N-formylglycinamide + L-Glutamine + H2O <=> ADP + Orthophosphate + 2-(Formamido)-N1-(5'-phosphoribosyl)acetamidine + L-Glutamate (R04463, EC 6.3.5.3). Catalysed by phosphoribosylformylglycinamidine synthase subunit PurS: BATR1942_00755; phosphoribosylformylglycinamidine synthase subunit PurQ / glutaminase: BATR1942_00760; phosphoribosylformylglycinamidine synthase subunit PurL: BATR1942_00765.
- 2-(Formamido)-N1-(5'-phosphoribosyl)acetamidine <=> Aminoimidazole ribotide. ATP + 2-(Formamido)-N1-(5'-phosphoribosyl)acetamidine <=> ADP + Orthophosphate + Aminoimidazole ribotide (R04208, EC 6.3.3.1). Catalysed by phosphoribosylformylglycinamidine cyclo-ligase: BATR1942_00775.
- Aminoimidazole ribotide <=> 5-Carboxyamino-1-(5-phospho-D-ribosyl)imidazole. ATP + Aminoimidazole ribotide + HCO3- <=> ADP + Orthophosphate + 5-Carboxyamino-1-(5-phospho-D-ribosyl)imidazole (R07404, EC 6.3.4.18). Catalysed by 5-(carboxyamino)imidazole ribonucleotide synthase: BATR1942_00740.
- 5-Carboxyamino-1-(5-phospho-D-ribosyl)imidazole <=> 1-(5-Phospho-D-ribosyl)-5-amino-4-imidazolecarboxylate (R07405, EC 5.4.99.18). Catalysed by 5-(carboxyamino)imidazole ribonucleotide mutase: BATR1942_00735.
- 1-(5-Phospho-D-ribosyl)-5-amino-4-imidazolecarboxylate <=> 1-(5'-Phosphoribosyl)-5-amino-4-(N-succinocarboxamide)-imidazole. ATP + 1-(5-Phospho-D-ribosyl)-5-amino-4-imidazolecarboxylate + L-Aspartate <=> ADP + Orthophosphate + 1-(5'-Phosphoribosyl)-5-amino-4-(N-succinocarboxamide)-imidazole (R04591, EC 6.3.2.6). Catalysed by phosphoribosylaminoimidazole-succinocarboxamide synthase: BATR1942_00750.
- 1-(5'-Phosphoribosyl)-5-amino-4-(N-succinocarboxamide)-imidazole <=> 1-(5'-Phosphoribosyl)-5-amino-4-imidazolecarboxamide. 1-(5'-Phosphoribosyl)-5-amino-4-(N-succinocarboxamide)-imidazole <=> Fumarate + 1-(5'-Phosphoribosyl)-5-amino-4-imidazolecarboxamide (R04559, EC 4.3.2.2). Catalysed by adenylosuccinate lyase: BATR1942_00745.
- 1-(5'-Phosphoribosyl)-5-amino-4-imidazolecarboxamide <=> 1-(5'-Phosphoribosyl)-5-formamido-4-imidazolecarboxamide. 10-Formyltetrahydrofolate + 1-(5'-Phosphoribosyl)-5-amino-4-imidazolecarboxamide <=> Tetrahydrofolate + 1-(5'-Phosphoribosyl)-5-formamido-4-imidazolecarboxamide (R04560, EC 2.1.2.3). Catalysed by phosphoribosylaminoimidazolecarboxamide formyltransferase / IMP cyclohydrolase: purH.
- 5'-Phosphoribosylglycinamide <=> 5'-Phosphoribosyl-N-formylglycinamide. Formate + ATP + 5'-Phosphoribosylglycinamide <=> ADP + Orthophosphate + 5'-Phosphoribosyl-N-formylglycinamide (R06974, EC 6.3.1.21). Catalysed by phosphoribosylglycinamide formyltransferase 2: purT (BATR1942_19755).
- N6-Acetyl-LL-2,6-diaminoheptanedioate <=> N-Acetyl-L-2-amino-6-oxopimelate. N6-Acetyl-LL-2,6-diaminoheptanedioate + 2-Oxoglutarate <=> N-Acetyl-L-2-amino-6-oxopimelate + L-Glutamate (R04467, EC 2.6.1.-). Catalysed by aminotransferase: BATR1942_04765.
- 2-Octaprenyl-6-methoxy-1,4-benzoquinone <=> 2-Octaprenyl-3-methyl-6-methoxy-1,4-benzoquinone. 2-Octaprenyl-6-methoxy-1,4-benzoquinone + S-Adenosyl-L-methionine <=> 2-Octaprenyl-3-methyl-6-methoxy-1,4-benzoquinone + S-Adenosyl-L-homocysteine (R04990). Catalysed by demethylmenaquinone methyltransferase / 2-methoxy-6-polyprenyl-1,4-benzoquinol methylase: ubiE.
- meso-2,3-Butanediol <=> (S)-Acetoin. meso-2,3-Butanediol + NAD+ <=> (S)-Acetoin + NADH + H+ (R10504, EC 1.1.1.-). Catalysed by (R,R)-butanediol dehydrogenase / meso-butanediol dehydrogenase / diacetyl reductase: BATR1942_00630, BATR1942_19425.
- meso-2,3-Butanediol <=> (R)-Acetoin. meso-2,3-Butanediol + NAD+ <=> (R)-Acetoin + NADH + H+ (R10505, EC 1.1.1.-). Catalysed by meso-butanediol dehydrogenase / (S,S)-butanediol dehydrogenase / diacetyl reductase: BATR1942_17935.
- Links Sinigrin and Sinigrin-6-phosphate. Sinigrin + Protein N(pi)-phospho-L-histidine <=> Sinigrin-6-phosphate + Protein histidine (R13791, EC 2.7.1.-). Catalysed by beta-glucoside PTS system EIICBA component: BATR1942_17660.
- UDP-glucose <=> D-Glucose 1-phosphate. UTP + D-Glucose 1-phosphate <=> Diphosphate + UDP-glucose (R00289, EC 2.7.7.9). Catalysed by UTP--glucose-1-phosphate uridylyltransferase: BATR1942_15735.
- UDP-glucose <=> Amylose. UDP-glucose + Amylose <=> UDP + Amylose (R00292, EC 2.4.1.11). Catalysed by glycogen synthase: BATR1942_10770.
- D-Fructose <=> D-Fructose 6-phosphate. ATP + D-Fructose <=> ADP + D-Fructose 6-phosphate (R00760, EC 2.7.1.4). Catalysed by fructokinase: BATR1942_00575.
- Sucrose <=> D-Fructose. Sucrose + H2O <=> D-Fructose + D-Glucose (R00801, EC 3.2.1.20, 3.2.1.26). Catalysed by alpha-glucosidase: BATR1942_13480; beta-fructofuranosidase: BATR1942_16915.
- (S)-3-Methyl-2-oxopentanoic acid + Enzyme N6-(lipoyl)lysine <=> [Dihydrolipoyllysine-residue (2-methylpropanoyl)transferase] S-(2-methylbutanoyl)dihydrolipoyllysine + CO2 (R04225, EC 1.2.4.4). Catalysed by 2-oxoisovalerate dehydrogenase E1 component subunit alpha: BATR1942_10330; 2-oxoisovalerate dehydrogenase E1 component subunit beta: BATR1942_10325.
- Prephytoene diphosphate <=> all-trans-Phytoene + Diphosphate (R07270, EC 2.5.1.32). Catalysed by 15-cis-phytoene synthase: BATR1942_03015.
- Enzyme N6-(dihydrolipoyl)lysine + NAD+ <=> Enzyme N6-(lipoyl)lysine + NADH + H+ (R07618, EC 1.8.1.4). Catalysed by dihydrolipoyl dehydrogenase: acoL, BATR1942_05075, BATR1942_10335.
- Sinigrin-6-phosphate + H2O <=> Allyl isothiocyanate + Sulfate + D-Glucose 6-phosphate (R13792, EC 3.2.1.86). Catalysed by 6-phospho-beta-glucosidase: BATR1942_17655, BATR1942_20385.

Other genes on the map
- BATR1942_01420: nitric-oxide synthase [K00491; EC 1.14.14.47]
- BATR1942_05740: putative glycerol-3-phosphate acyltransferase PlsX [K03621; EC 2.3.1.274]
- BATR1942_15775: exported N-acetylglucosaminidase (major autolysin) (CWBP90) [K23989; EC 3.2.1.96]

Name of this pathway: Biosynthesis of secondary metabolites - Bacillus atrophaeus
KEGG pathway bae01110

Modules complete in this genome
- Valine/isoleucine biosynthesis, pyruvate => valine / 2-oxobutanoate => isoleucine (M00019)
- Cysteine biosynthesis, serine => cysteine (M00021)
- Shikimate pathway, phosphoenolpyruvate + erythrose-4P => chorismate (M00022)
- Riboflavin biosynthesis, plants and bacteria, GTP => riboflavin/FMN/FAD (M00125)
- C10-C20 isoprenoid biosynthesis, bacteria (M00364)
- Histidine biosynthesis, PRPP => histidine (M00026)
- Menaquinone biosynthesis, chorismate (+ polyprenyl-PP) => menaquinol (M00116)
- Pantothenate biosynthesis, valine/L-aspartate => pantothenate (M00119)
- Threonine biosynthesis, aspartate => homoserine => threonine (M00018)
- C5 isoprenoid biosynthesis, non-mevalonate pathway (M00096)
- Leucine biosynthesis, 2-oxoisovalerate => 2-oxoisocaproate (M00432)
- Siroheme biosynthesis, glutamyl-tRNA => siroheme (M00846)
- dTDP-L-Rha biosynthesis, Glc-1P => dTDP-L-Rha (M00793)
